Cell wall biosynthesis in an organism or community that the file does not name
Subsystem of Psychrobacter_sp_A19_bc63_testmultiplegenomes (TheMEMOLab/SalmonMicrobialGenomeAtlas_SMGA), a genome-scale metabolic model of an organism or community that the file does not name. It holds 34 reactions and 34 genes.

reaction | equation | compartment | EC | gene rule | PMID
N-Acetyl-D-glucosamine(anhydrous)N-Acetylmuramyl-tripeptide amidase | N-Acetyl-D-glucosamine(anhydrous)N-Acetylmuramyl-tripeptide + Water → L-alanine-D-glutamate-meso-2,6-diaminoheptanedioate + N-Acetyl-D-glucosamine(anhydrous)N-Acetylmuramic acid | cytosol | - | Psychrobacter_sp._A19_bc63__testmultiplegenomes.RAST.CDS.2769 or Psychrobacter_sp._A19_bc63__testmultiplegenomes.RAST.CDS.167 | -
apolipoprotein N-acyltransferase (phosphatidylethanolamine, periplasm) | applipoprotein + phosphatidylethanolamine (dihexadecanoyl, n-C16:0) ⇌ 2-Acyl-sn-glycero-3-phosphoethanolamine (n-C16:0) + proton + Lipoprotein | cytosol | - | Psychrobacter_sp._A19_bc63__testmultiplegenomes.RAST.CDS.3087 or Psychrobacter_sp._A19_bc63__testmultiplegenomes.RAST.CDS.3088 | -
apolipoprotein N-acyltransferase (phosphatidylglycerol, periplasm) | applipoprotein + Phosphatidylglycerol (dihexadecanoyl, n-C16:0) ⇌ 2-Acyl-sn-glycero-3-phosphoglycerol (n-C16:0) + proton + Lipoprotein | cytosol | - | Psychrobacter_sp._A19_bc63__testmultiplegenomes.RAST.CDS.3087 or Psychrobacter_sp._A19_bc63__testmultiplegenomes.RAST.CDS.3088 | -
anhydrous-N-Acetylmuramyl-tripeptide amidase | 1,6-anhydrous-N-Acetylmuramyl-tripeptide + Water → L-alanine-D-glutamate-meso-2,6-diaminoheptanedioate + 1,6-anhydrous-N-Acetylmuramate | cytosol | - | Psychrobacter_sp._A19_bc63__testmultiplegenomes.RAST.CDS.2769 or Psychrobacter_sp._A19_bc63__testmultiplegenomes.RAST.CDS.167 | -
1,6-anhydrous-N-Acetylmuramate kinase | 1,6-anhydrous-N-Acetylmuramate + ATP + Water → N-acetylmuramate 6-phosphate + ADP + proton | cytosol | - | Psychrobacter_sp._A19_bc63__testmultiplegenomes.RAST.CDS.3079 | -
anhydrous-N-Acetylmuramyl-tetrapeptide amidase | 1,6-anhydrous-N-Acetylmuramyl-tetrapeptide + Water → L-alanine-D-glutamate-meso-2,6-diaminoheptanedioate-D-alanine + 1,6-anhydrous-N-Acetylmuramate | cytosol | - | Psychrobacter_sp._A19_bc63__testmultiplegenomes.RAST.CDS.2769 or Psychrobacter_sp._A19_bc63__testmultiplegenomes.RAST.CDS.167 | -
UDP-N-acetylmuramate:L-alanyl-gamma-D-glutamyl-meso-diaminopimelate-D-alanine ligase | L-alanine-D-glutamate-meso-2,6-diaminoheptanedioate-D-alanine + ATP + UDP-N-acetylmuramate → ADP + proton + hydrogenphosphate + UDP-N-acetylmuramoyl-L-alanyl-D-gamma-glutamyl-meso-2,6-diaminopimelate-D-alanine | cytosol | - | Psychrobacter_sp._A19_bc63__testmultiplegenomes.RAST.CDS.3581 or Psychrobacter_sp._A19_bc63__testmultiplegenomes.RAST.CDS.3582 | -
UDP-N-acetylmuramoyl-L-alanyl-D-gamma-glutamyl-meso-2,6-diaminopimelate-D-alanine L,D-carboxypeptidase | Water + UDP-N-acetylmuramoyl-L-alanyl-D-gamma-glutamyl-meso-2,6-diaminopimelate-D-alanine → D-alanine + UDP-N-acetylmuramoyl-L-alanyl-D-gamma-glutamyl-meso-2,6-diaminopimelate | cytosol | - | Psychrobacter_sp._A19_bc63__testmultiplegenomes.RAST.CDS.2071 | -
murein D,D-carboxypeptidase (murein5px4p) (periplasm) | Water + two disacharide linked murein units, pentapeptide crosslinked tetrapeptide (A2pm->D-ala) (middle of chain) ⇌ D-alanine + two disacharide linked murein units, tetrapeptide corsslinked tetrapeptide (A2pm->D-ala) (middle of chain) | cytosol | - | Psychrobacter_sp._A19_bc63__testmultiplegenomes.RAST.CDS.483 or Psychrobacter_sp._A19_bc63__testmultiplegenomes.RAST.CDS.2451 | -
murein D,D-carboxypeptidase (murein5p4p) (periplasm) | Water + two linked disacharide pentapeptide and tetrapeptide murein units (uncrosslinked, middle of chain) ⇌ D-alanine + two linked disacharide tetrapeptide murein units (uncrosslinked, middle of chain) | cytosol | - | Psychrobacter_sp._A19_bc63__testmultiplegenomes.RAST.CDS.483 or Psychrobacter_sp._A19_bc63__testmultiplegenomes.RAST.CDS.2451 | -
UDP-N-acetylmuramoyl-L-alanyl-D-glutamyl-meso-2,6-diaminopimeloyl-D-alanyl-D-alanine synthetase | D-Alanyl-D-alanine + ATP + UDP-N-acetylmuramoyl-L-alanyl-D-gamma-glutamyl-meso-2,6-diaminopimelate → ADP + proton + hydrogenphosphate + UDP-N-acetylmuramoyl-L-alanyl-D-glutamyl-meso-2,6-diaminopimeloyl-D-alanyl-D-alanine | cytosol | 6.3.2.10 | Psychrobacter_sp._A19_bc63__testmultiplegenomes.RAST.CDS.3285 | -
phospho-N-acetylmuramoyl-pentapeptide-transferase (meso-2,6-diaminopimelate) | Undecaprenyl phosphate + UDP-N-acetylmuramoyl-L-alanyl-D-glutamyl-meso-2,6-diaminopimeloyl-D-alanyl-D-alanine → Undecaprenyl-diphospho-N-acetylmuramoyl-L-alanyl-D-glutamyl-meso-2,6-diaminopimeloyl-D-alanyl-D-alanine + UMP | cytosol | 2.7.8.13 | Psychrobacter_sp._A19_bc63__testmultiplegenomes.RAST.CDS.3284 | -
UDP-N-acetylglucosamine-N-acetylmuramyl-(pentapeptide)pyrophosphoryl-undecaprenol N-acetylglucosamine transferase | UDP-N-acetyl-alpha-D-glucosamine(2-) + Undecaprenyl-diphospho-N-acetylmuramoyl-L-alanyl-D-glutamyl-meso-2,6-diaminopimeloyl-D-alanyl-D-alanine → proton + Undecaprenyl-diphospho-N-acetylmuramoyl-(N-acetylglucosamine)-L-ala-D-glu-meso-2,6-diaminopimeloyl-D-ala-D-ala + UDP | cytosol | 2.4.1.227 | Psychrobacter_sp._A19_bc63__testmultiplegenomes.RAST.CDS.2759 | -
glutamine synthetase (uaagmda) | ATP + Ammonium + Undecaprenyl-diphospho-N-acetylmuramoyl-(N-acetylglucosamine)-L-ala-D-glu-meso-2,6-diaminopimeloyl-D-ala-D-ala → ADP + proton + hydrogenphosphate + Undecaprenyl-diphospho-N-acetylmuramoyl-(N-acetylglucosamine)-L-alanyl-D-glutaminyl-meso-2,6-diaminopimeloyl-D-alanyl-D-alanine | cytosol | 6.3.1.2 | Psychrobacter_sp._A19_bc63__testmultiplegenomes.RAST.CDS.1563 or Psychrobacter_sp._A19_bc63__testmultiplegenomes.RAST.CDS.1564 | -
Peptidoglycan subunit synthesis | Peptidoglycan polymer (n-1 subunits) + proton + Undecaprenyl-diphospho-N-acetylmuramoyl-(N-acetylglucosamine)-L-ala-D-glu-meso-2,6-diaminopimeloyl-D-ala-D-ala → Peptidoglycan polymer (n subunits) + Carbon dioxide + Undecaprenyl diphosphate | cytosol | - | Psychrobacter_sp._A19_bc63__testmultiplegenomes.RAST.CDS.2253 or Psychrobacter_sp._A19_bc63__testmultiplegenomes.RAST.CDS.2254 or Psychrobacter_sp._A19_bc63__testmultiplegenomes.RAST.CDS.2954 or Psychrobacter_sp._A19_bc63__testmultiplegenomes.RAST.CDS.2955 | -
undecaprenyl-diphosphatase | Water + Undecaprenyl diphosphate → proton + hydrogenphosphate + Undecaprenyl phosphate | cytosol | - | Psychrobacter_sp._A19_bc63__testmultiplegenomes.RAST.CDS.2695 | -
phospho-N-acetylmuramoyl-pentapeptide-transferase (gamma-glutamate) | UDP-N-acetylmuramoyl-L-alanyl-gamma-D-glutamyl-L-lysyl-D-alanyl-D-alanine + Undecaprenyl phosphate → Undecaprenyl-diphospho-N-acetylmuramoyl-L-alanyl-gamma-D-glutamyl-L-lysyl-D-alanyl-D-alanine + UMP | cytosol | 2.7.8.13 | Psychrobacter_sp._A19_bc63__testmultiplegenomes.RAST.CDS.3284 | -
UDP-N-acetylglucosamine-N-acetylmuramyl-(pentapeptide)pyrophosphoryl-undecaprenol N-acetylglucosamine transferase | Undecaprenyl-diphospho-N-acetylmuramoyl-L-alanyl-gamma-D-glutamyl-L-lysyl-D-alanyl-D-alanine + UDP-N-acetyl-alpha-D-glucosamine(2-) → proton + Undecaprenyl-diphospho-N-acetylmuramoyl-(N-acetylglucosamine)-L-alanyl-gamma-D-glutamyl-L-lysyl-D-alanyl-D-alanine + UDP | cytosol | 2.4.1.227 | Psychrobacter_sp._A19_bc63__testmultiplegenomes.RAST.CDS.2759 | -
glutamine synthetase (uaaGgla) | ATP + Ammonium + Undecaprenyl-diphospho-N-acetylmuramoyl-(N-acetylglucosamine)-L-alanyl-gamma-D-glutamyl-L-lysyl-D-alanyl-D-alanine → ADP + proton + hydrogenphosphate + Undecaprenyl-diphospho-N-acetylmuramoyl-(N-acetylglucosamine)-L-alanyl-D-isoglutaminyl-L-lysyl-D-alanyl-D-alanine | cytosol | 6.3.1.2, 6.3.5.- | Psychrobacter_sp._A19_bc63__testmultiplegenomes.RAST.CDS.1563 or Psychrobacter_sp._A19_bc63__testmultiplegenomes.RAST.CDS.1564 | -
Ethanolamine ammonia-lyase | Ethanolamine → Acetaldehyde + Ammonium | cytosol | 4.3.1.7 | Psychrobacter_sp._A19_bc63__testmultiplegenomes.RAST.CDS.1767 or (Psychrobacter_sp._A19_bc63__testmultiplegenomes.RAST.CDS.1765 or Psychrobacter_sp._A19_bc63__testmultiplegenomes.RAST.CDS.1766) | -
glucosamine-1-phosphate N-acetyltransferase | Acetyl-CoA + D-Glucosamine 1-phosphate → N-Acetyl-D-glucosamine 1-phosphate + Coenzyme A + proton | cytosol | 2.3.1.157, 2.3.1.4 | Psychrobacter_sp._A19_bc63__testmultiplegenomes.RAST.CDS.3320 and Psychrobacter_sp._A19_bc63__testmultiplegenomes.RAST.CDS.3320 | -
glutamine synthetase (uaaAgld) | ATP + Ammonium + Undecaprenyl-diphospho-N-acetylmuramoyl-(N-acetylglucosamine)-L-alanyl-D-glutamyl-L-lysyl-D-alanyl-D-alanine → ADP + proton + hydrogenphosphate + Undecaprenyl-diphospho-N-acetylmuramoyl-(N-acetylglucosamine)-L-alanyl-D-glutaminyl-L-lysyl-D-alanyl-D-alanine | cytosol | 6.3.1.2 | Psychrobacter_sp._A19_bc63__testmultiplegenomes.RAST.CDS.1563 or Psychrobacter_sp._A19_bc63__testmultiplegenomes.RAST.CDS.1564 | -
Hexadecanoyl(palmitoyl)-glycerol-3-phosphate O-acyltransferase | Glycerol 3-phosphate + fa6coa,Iso-C16:0 CoA Isohexadecanoyl-CoA ⇌ 1-hexadecanoyl-sn-glycerol 3-phosphate + Coenzyme A | cytosol | - | Psychrobacter_sp._A19_bc63__testmultiplegenomes.RAST.CDS.50 or Psychrobacter_sp._A19_bc63__testmultiplegenomes.RAST.CDS.51 | -
murein D,D-endopeptidase (murein4px4px4p) (periplasm) | Water + three disacharide linked murein units (tetrapeptide crosslinked tetrapeptide (A2pm->D-ala) & tetrapeptide corsslinked tetrapepti... <Preview truncated at 128 characters> ⇌ three disacharide linked murein units (tetrapeptide crosslinked tetrapeptide (A2pm->D-ala), one uncrosslinked tetrapaptide) (mid... <Preview truncated at 128 characters> | cytosol | - | Psychrobacter_sp._A19_bc63__testmultiplegenomes.RAST.CDS.483 or Psychrobacter_sp._A19_bc63__testmultiplegenomes.RAST.CDS.2451 | -
phosphoglucosamine mutase | D-Glucosamine 1-phosphate ⇌ D-Glucosamine 6-phosphate | cytosol | 5.4.2.10 | Psychrobacter_sp._A19_bc63__testmultiplegenomes.RAST.CDS.1424 | -
Stearoyl-glycerol-3-phosphate O-acyltransferase | Glycerol 3-phosphate + Stearoyl-CoA (n-C18:0CoA) → 1-octadecanoyl-sn-glycerol 3-phosphate + Coenzyme A | cytosol | - | Psychrobacter_sp._A19_bc63__testmultiplegenomes.RAST.CDS.51 or Psychrobacter_sp._A19_bc63__testmultiplegenomes.RAST.CDS.50 | -
Tetradecanoyl-CoA(myristoyl)-glycerol-3-phosphate O-acyltransferase | Glycerol 3-phosphate + Tetradecanoyl-CoA (n-C14:0CoA) ⇌ 1-tetradecanoyl-sn-glycerol 3-phosphate + Coenzyme A | cytosol | - | Psychrobacter_sp._A19_bc63__testmultiplegenomes.RAST.CDS.50 or Psychrobacter_sp._A19_bc63__testmultiplegenomes.RAST.CDS.51 | -
DTDP-4-Dehydrorhamnose 3, 5-Epimerase | dTDP-4-dehydro-6-deoxy-alpha-D-glucose(2-) → dTDP-4-dehydro-6-deoxy-L-mannose(2-) | cytosol | 5.1.3.13 | Psychrobacter_sp._A19_bc63__testmultiplegenomes.RAST.CDS.3714 | -
dTDP-6-deoxy-L-mannose:NADP+ 4-oxidoreductase | GDP-L-rhamnose + Nicotinamide adenine dinucleotide phosphate ⇌ GDP-4-oxo-L-rhamnose + proton + Nicotinamide adenine dinucleotide phosphate - reduced | cytosol | - | Psychrobacter_sp._A19_bc63__testmultiplegenomes.RAST.CDS.3712 | -
UDP-N-acetylmuramoyl-L-alanyl-D-glutamyl-L-lysine:alanyl-D-alanine | D-Alanyl-D-alanine + ATP + UDP-N-acetylmuramoyl-L-alanyl-gamma-D-glutamyl-L-lysine ⇌ ADP + proton + hydrogenphosphate + UDP-N-acetylmuramoyl-L-alanyl-gamma-D-glutamyl-L-lysyl-D-alanyl-D-alanine | cytosol | - | Psychrobacter_sp._A19_bc63__testmultiplegenomes.RAST.CDS.3285 | -
UDP-N-acetylenolpyruvoylglucosamine reductase | proton + Nicotinamide adenine dinucleotide phosphate - reduced + UDP-N-acetyl-3-O-(1-carboxyvinyl)-D-glucosamine → Nicotinamide adenine dinucleotide phosphate + UDP-N-acetylmuramate | cytosol | 1.3.1.98 | Psychrobacter_sp._A19_bc63__testmultiplegenomes.RAST.CDS.1517 | -
UDP-N-acetylmuramoyl-L-alanine synthetase | L-alanine + ATP + UDP-N-acetylmuramate → ADP + proton + hydrogenphosphate + UDP-N-acetylmuramoyl-L-alanine | cytosol | 6.3.2.8 | Psychrobacter_sp._A19_bc63__testmultiplegenomes.RAST.CDS.2757 or Psychrobacter_sp._A19_bc63__testmultiplegenomes.RAST.CDS.2758 | -
UDP-N-acetylmuramoyl-L-alanyl-D-glutamate synthetase | ATP + D-Glutamate + UDP-N-acetylmuramoyl-L-alanine → ADP + proton + hydrogenphosphate + UDP-N-acetylmuramoyl-L-alanyl-D-glutamate | cytosol | 6.3.2.9 | Psychrobacter_sp._A19_bc63__testmultiplegenomes.RAST.CDS.3240 | -
UDP-N-acetylmuramoyl-L-alanyl-D-glutamyl-meso-2,6-diaminopimelate synthetase | meso-2,6-Diaminoheptanedioate + ATP + UDP-N-acetylmuramoyl-L-alanyl-D-glutamate → ADP + proton + hydrogenphosphate + UDP-N-acetylmuramoyl-L-alanyl-D-gamma-glutamyl-meso-2,6-diaminopimelate | cytosol | 6.3.2.13 | Psychrobacter_sp._A19_bc63__testmultiplegenomes.RAST.CDS.3286 | -